A KEGG organism pathway
Organism: Dehalobacter sp. DCA (Prokaryotes > Bacteria > Clostridia > Dehalobacter)
Projected from a reference pathway through KEGG orthologs, so not all of it need apply to this organism.

Reaction sequence 1:
1. L-Serine => O-Acetyl-L-serine. L-Serine + Acetyl-CoA <=> O-Acetyl-L-serine + CoA (R00586, EC 2.3.1.30). Catalysed by serine O-acetyltransferase: DHBDCA_p1744.
2. O-Acetyl-L-serine + Hydrogen sulfide => L-Cysteine. O-Acetyl-L-serine + Hydrogen sulfide <=> L-Cysteine + Acetate (R00897, EC 2.5.1.47). Catalysed by cysteine synthase: DHBDCA_p1742, DHBDCA_p1755.

Further reactions:
3'-Phosphoadenylyl sulfate => Sulfite. Thioredoxin + 3'-Phosphoadenylyl sulfate <=> Thioredoxin disulfide + Sulfite + Adenosine 3',5'-bisphosphate (R02021, EC 1.8.4.8). Catalysed by phosphoadenosine phosphosulfate reductase: DHBDCA_p2458.
Thiosulfate => Tetrathionate. 2 Thiosulfate + Decylubiquinone <=> Tetrathionate + Decylubiquinol (R07177, EC 1.8.5.2). Catalysed by thiosulfate dehydrogenase (quinone) large subunit: DHBDCA_p2424, DHBDCA_p768.
3'-Phosphoadenylyl sulfate => Adenylyl sulfate. 3'-Phosphoadenylyl sulfate + H2O <=> Adenylyl sulfate + Orthophosphate (R00508, EC 3.1.3.7). Catalysed by bifunctional oligoribonuclease and PAP phosphatase NrnA: DHBDCA_p2068.
Hydrogen sulfide => Polysulfide. n Hydrogen sulfide + n Quinone <=> Polysulfide + n Hydroquinone (R10152, EC 1.8.5.4). Catalysed by sulfide:quinone oxidoreductase: DHBDCA_p2132.
L-Homoserine => O-Succinyl-L-homoserine. Succinyl-CoA + L-Homoserine <=> CoA + O-Succinyl-L-homoserine (R01777, EC 2.3.1.46). Catalysed by homoserine O-succinyltransferase/O-acetyltransferase: DHBDCA_p1736.

Other genes on the map:
DHBDCA_p871: ABC transporter, substrate-binding protein, aliphatic sulfonates family [K15553]
DHBDCA_p873: Alkanesulfonates transport system permease protein [K15554]
DHBDCA_p872: Alkanesulfonates ABC transporter ATP-binding protein / Sulfonate ABC transporter, ATP-binding subunit SsuB [K15555; EC 7.6.2.14]

The pathway described above: Sulfur metabolism - Dehalobacter sp. DCA
KEGG pathway ded00920
Class: Metabolism > Energy metabolism

Sulfur is an essential element for life and the metabolism of organic sulfur compounds plays an important role in the global sulfur cycle. Sulfur occurs in various oxidation states ranging from +6 in sulfate to -2 in sulfide (H2S). Sulfate reduction can occur in both an energy consuming assimilatory pathway and an energy producing dissimilatory pathway. The assimilatory pathway, which is found in a wide range of organisms, produces reduced sulfur compounds for the biosynthesis of S-containing amino acids and does not lead to direct excretion of sulfide. In the dissimilatory pathway, which is restricted to obligatory anaerobic bacterial and archaeal lineages, sulfate (or sulfur) is the terminal electron acceptor of the respiratory chain producing large quantities of inorganic sulfide. Both pathways start from the activation of sulfate by reaction with ATP to form adenylyl sulfate (APS). In the assimilatory pathway APS is converted to 3'-phosphoadenylyl sulfate (PAPS) and then reduced to sulfite, and sulfite is further reduced to sulfide by the assimilatory sulfite reductase. In the dissimilatory pathway APS is directly reduced to sulfite, and sulfite is further reduced to sulfide by the dissimilatory sulfite reductase. The capacity for oxidation of sulfur is quite widespread among bacteria and archaea, comprising phototrophs and chemolithoautotrophs. The SOX (sulfur-oxidation) system is a well-known sulfur oxidation pathway and is found in both photosynthetic and non-photosynthetic sulfur-oxidizing bacteria. Green sulfur bacteria and purple sulfur bacteria carry out anoxygenic photosynthesis with reduced sulfur compounds such as sulfide and elemental sulfur, as well as thiosulfate (in some species with the SOX system), as the electron donor for photoautotrophic growth. In some chemolithoautotrophic sulfur oxidizers (such as Thiobacillus denitrificans), it has been suggested that dissimilatory sulfur reduction enzymes operate in the reverse direction, forming a sulfur oxidation pathway from sulfite to APS and then to sulfate.

Modules complete in this genome:
Cysteine biosynthesis, serine => cysteine (M00021)
